AGORA2 Escherichia coli EC1869: Pyrimidine catabolism
Organism: Escherichia coli EC1869
16 reactions and 18 genes.

1. ATP:2-deoxy-5-hydroxymethylcytidine-5-diphosphate phosphotransferase (2DOHMC5DPT)
   2-Deoxy-5-hydroxymethylcytidine-5-diphosphate + ATP <-> 2-Deoxy-5-hydroxymethylcytidine-5-triphosphate + ADP  (cytosol)
   Genes: WP_000963837.1

2. Cytosine Deaminase (CSND), EC 3.5.4.1
   cytosine + Water + proton -> Ammonium + uracil  (cytosol)
   Genes: WP_001301830.1 or ECEC1869_RS22950

3. Pyrimidine-Nucleoside Phosphorylase (Uracil) (PYNP2r), EC 2.4.2.2, 2.4.2.3
   hydrogenphosphate + Uridine <-> alpha-D-Ribose 1-phosphate + uracil  (cytosol)
   Genes: ECEC1869_RS02640 or WP_000045180.1

4. dCTP aminohydrolase (dUMP-forming) (DCTPAH)
   dCTP + 2 Water -> dUMP + Ammonium + Diphosphate  (cytosol)
   Genes: WP_000553550.1 or ECEC1869_RS11315

5. 5-Nucleotidase (dUMP) (NTD1), EC 3.1.3.5, 3.1.3.89
   dUMP + Water -> Deoxyuridine + hydrogenphosphate  (cytosol)
   Genes: ECEC1869_RS22235 or ECEC1869_RS08335

6. Dihydropyrimidinase (5, 6-Dihydrouracil) (DHPM1), EC 3.5.2.2
   5,6-dihydrouracil + Water -> N-carbamoyl-beta-alaninate + proton  (cytosol)
   Genes: ECEC1869_RS00955

7. Dihydropyrimidinase (Dihydrothymine) (DHPM2), EC 3.5.2.2
   5,6-dihydrothymine + Water -> 3-Ureidoisobutyrate + proton  (cytosol)
   Genes: ECEC1869_RS00955

8. DUTP Diphosphatase (DUTPDP), EC 3.6.1.-, 3.6.1.23, 3.6.1.9
   dUTP + Water -> dUMP + proton + Diphosphate  (cytosol)
   Genes: (ECEC1869_RS03860 or WP_000976070.1) or (ECEC1869_RS06710 or WP_001281927.1 or WP_001301859.1)

9. 5-Methylcytosine aminohydrolase (MCSNAH1r), EC 3.5.4.1
   5-Methylcytosine + Water + proton -> Ammonium + Thymine  (cytosol)
   Genes: ECEC1869_RS22950 or WP_001301830.1

10. Thymidine Phosphorylase (TMDPP), EC 2.4.2.2, 2.4.2.4
   hydrogenphosphate + Thymidine <-> 2-Deoxy-D-ribose 1-phosphate + Thymine  (cytosol)
   Genes: WP_000477811.1 or ECEC1869_RS24855

11. 5-Nucleotidase (UMP) (NTD2), EC 3.1.3.5
   Water + UMP -> hydrogenphosphate + Uridine  (cytosol)
   Genes: ECEC1869_RS22235

12. 5-Nucleotidase (dCMP) (NTD3), EC 3.1.3.5, 3.1.3.89
   dCMP + Water -> Deoxycytidine + hydrogenphosphate  (cytosol)
   Genes: ECEC1869_RS22235

13. Deoxycytidine Deaminase (DCYTD), EC 3.5.4.5
   Deoxycytidine + Water + proton -> Deoxyuridine + Ammonium  (cytosol)
   Genes: (WP_000553550.1 or ECEC1869_RS11315) or ECEC1869_RS21965

14. 5-Nucleotidase (CMP) (NTD4), EC 3.1.3.5, 3.1.3.91
   CMP + Water -> Cytidine + hydrogenphosphate  (cytosol)
   Genes: ECEC1869_RS22235

15. Cytidine Deaminase (CYTD), EC 3.5.4.5
   Cytidine + Water + proton -> Ammonium + Uridine  (cytosol)
   Genes: (WP_000553550.1 or ECEC1869_RS11315) or ECEC1869_RS21965

16. 5-Nucleotidase (dTMP) (NTD5), EC 3.1.3.35, 3.1.3.5, 3.1.3.89
   dTMP + Water -> hydrogenphosphate + Thymidine  (cytosol)
   Genes: ECEC1869_RS22235